One subsystem of GCA_000742135.1 (dienerlab/2026_strain_course), a genome-scale metabolic model of an organism or community that the file does not name: 37 reactions and 2 genes.

- D-Glucose + ATP → H+ + ADP + D-glucose-6-phosphate in the cytosol. ATP:D-glucose 6-phosphotransferase (EC 2.7.1.1, 2.7.1.2), encoded by KN046818_1_3863.
- D-Glucose + ITP → H+ + D-glucose-6-phosphate + IDP in the cytosol. ITP:D-glucose 6-phosphotransferase (EC 2.7.1.1, 2.7.1.2), encoded by KN046818_1_3863.
- ATP + D-Fructose → H+ + ADP + D-fructose-6-phosphate in the cytosol. ATP:D-fructose 6-phosphotransferase (EC 2.7.1.1, 2.7.1.2), encoded by KN046818_1_1051 or KN046818_1_3863.
- D-Fructose + ITP → H+ + IDP + D-fructose-6-phosphate in the cytosol. ITP:D-fructose 6-phosphotransferase (EC 2.7.1.1, 2.7.1.2), encoded by KN046818_1_3863.
- D-Glucose + dATP → H+ + D-glucose-6-phosphate + dADP in the cytosol. dATP:D-glucose 6-phosphotransferase (EC 2.7.1.1, 2.7.1.2), encoded by KN046818_1_3863.
- D-Fructose + dATP → H+ + D-fructose-6-phosphate + dADP in the cytosol. dATP:D-fructose 6-phosphotransferase (EC 2.7.1.1, 2.7.1.2), encoded by KN046818_1_3863.
- ATP + D-Mannose → H+ + ADP + D-mannose-6-phosphate in the cytosol. ATP:D-mannose 6-phosphotransferase (EC 2.7.1.1, 2.7.1.2), encoded by KN046818_1_3863.
- ITP + D-Mannose → H+ + IDP + D-mannose-6-phosphate in the cytosol. ITP:D-mannose 6-phosphotransferase (EC 2.7.1.1, 2.7.1.2), encoded by KN046818_1_3863.
- dATP + D-Mannose → H+ + D-mannose-6-phosphate + dADP in the cytosol. dATP:D-mannose 6-phosphotransferase (EC 2.7.1.1, 2.7.1.2), encoded by KN046818_1_3863.
- beta-D-Glucose + ATP → H+ + ADP + beta-D-Glucose 6-phosphate in the cytosol. ATP:beta-D-glucose 6-phosphotransferase (EC 2.7.1.1, 2.7.1.2), encoded by KN046818_1_3863.
- ATP + GLUM → H+ + ADP + D-Glucosamine phosphate in the cytosol. ATP:D-glucosamine 6-phosphotransferase (EC 2.7.1.1, 2.7.1.2), encoded by KN046818_1_3863.
- ITP + GLUM → H+ + IDP + D-Glucosamine phosphate in the cytosol. ITP:D-glucosamine 6-phosphotransferase (EC 2.7.1.1, 2.7.1.2), encoded by KN046818_1_3863.
- dATP + GLUM → H+ + D-Glucosamine phosphate + dADP in the cytosol. dATP:D-glucosamine 6-phosphotransferase (EC 2.7.1.1, 2.7.1.2), encoded by KN046818_1_3863.
- ATP + D-Hexose → ADP + D-Hexose 6-phosphate in the cytosol. ATP:D-hexose 6-phosphotransferase (EC 2.7.1.1, 2.7.1.2), encoded by KN046818_1_3863.
- ITP + D-Hexose → IDP + D-Hexose 6-phosphate in the cytosol. ITP:D-hexose 6-phosphotransferase (EC 2.7.1.1, 2.7.1.2), encoded by KN046818_1_3863.
- dATP + D-Hexose → dADP + D-Hexose 6-phosphate in the cytosol. dATP:D-hexose 6-phosphotransferase (EC 2.7.1.1, 2.7.1.2), encoded by KN046818_1_3863.
- ATP + Sorbitol → H+ + ADP + Sorbitol 6-phosphate in the cytosol. ATP:D-hexose 6-phosphotransferase (EC 2.7.1.1, 2.7.1.2), encoded by KN046818_1_3863.
- ITP + Sorbitol → H+ + IDP + Sorbitol 6-phosphate in the cytosol. ITP:D-hexose 6-phosphotransferase (EC 2.7.1.1, 2.7.1.2), encoded by KN046818_1_3863.
- dATP + Sorbitol → H+ + dADP + Sorbitol 6-phosphate in the cytosol. dATP:D-hexose 6-phosphotransferase (EC 2.7.1.1, 2.7.1.2), encoded by KN046818_1_3863.
- ITP + ALPHA-D-GLUCOSE → H+ + IDP + 6-O-phosphonato-alpha-D-glucopyranose in the cytosol. ITP:D-glucose 6-phosphotransferase (EC 2.7.1.1, 2.7.1.2), encoded by KN046818_1_3863.
- beta-D-Glucose + ITP → H+ + IDP + beta-D-Glucose 6-phosphate in the cytosol. ITP:D-glucose 6-phosphotransferase (EC 2.7.1.1, 2.7.1.2), encoded by KN046818_1_3863.
- ATP + D-Fructose → H+ + ADP + 6-O-phosphonato-beta-D-fructofuranose in the cytosol. ATP:D-fructose 6-phosphotransferase (EC 2.7.1.1, 2.7.1.2), encoded by KN046818_1_1051 or KN046818_1_3863.
- D-Fructose + ITP → H+ + IDP + 6-O-phosphonato-beta-D-fructofuranose in the cytosol. ITP:D-fructose 6-phosphotransferase (EC 2.7.1.1, 2.7.1.2), encoded by KN046818_1_3863.
- dATP + ALPHA-D-GLUCOSE → H+ + dADP + 6-O-phosphonato-alpha-D-glucopyranose in the cytosol. dATP:D-glucose 6-phosphotransferase (EC 2.7.1.1, 2.7.1.2), encoded by KN046818_1_3863.
- beta-D-Glucose + dATP → H+ + dADP + beta-D-Glucose 6-phosphate in the cytosol. dATP:D-glucose 6-phosphotransferase (EC 2.7.1.1, 2.7.1.2), encoded by KN046818_1_3863.
- D-Fructose + dATP → H+ + dADP + 6-O-phosphonato-beta-D-fructofuranose in the cytosol. dATP:D-fructose 6-phosphotransferase (EC 2.7.1.1, 2.7.1.2), encoded by KN046818_1_3863.
- ATP + ALPHA-D-MANNOSE → H+ + ADP + D-mannose-6-phosphate in the cytosol. ATP:D-mannose 6-phosphotransferase (EC 2.7.1.1, 2.7.1.2), encoded by KN046818_1_3863.
- ATP + beta-D-Mannose → H+ + ADP + D-mannose-6-phosphate in the cytosol. ATP:D-mannose 6-phosphotransferase (EC 2.7.1.1, 2.7.1.2), encoded by KN046818_1_3863.
- ITP + ALPHA-D-MANNOSE → H+ + IDP + D-mannose-6-phosphate in the cytosol. ITP:D-mannose 6-phosphotransferase (EC 2.7.1.1, 2.7.1.2), encoded by KN046818_1_3863.
- ITP + beta-D-Mannose → H+ + IDP + D-mannose-6-phosphate in the cytosol. ITP:D-mannose 6-phosphotransferase (EC 2.7.1.1, 2.7.1.2), encoded by KN046818_1_3863.
- dATP + ALPHA-D-MANNOSE → H+ + D-mannose-6-phosphate + dADP in the cytosol. dATP:D-mannose 6-phosphotransferase (EC 2.7.1.1, 2.7.1.2), encoded by KN046818_1_3863.
- dATP + beta-D-Mannose → H+ + D-mannose-6-phosphate + dADP in the cytosol. dATP:D-mannose 6-phosphotransferase (EC 2.7.1.1, 2.7.1.2), encoded by KN046818_1_3863.
- ATP + ALPHA-D-GLUCOSE → H+ + ADP + 6-O-phosphonato-alpha-D-glucopyranose in the cytosol. ATP:alpha-D-glucose 6-phosphotransferase (EC 2.7.1.1, 2.7.1.2), encoded by KN046818_1_3863.
- ATP + beta-D-Glucosamine → H+ + ADP + D-Glucosamine phosphate in the cytosol. ATP:D-glucosamine 6-phosphotransferase (EC 2.7.1.1, 2.7.1.2), encoded by KN046818_1_3863.
- ITP + beta-D-Glucosamine → H+ + IDP + D-Glucosamine phosphate in the cytosol. ITP:D-glucosamine 6-phosphotransferase (EC 2.7.1.1, 2.7.1.2), encoded by KN046818_1_3863.
- dATP + beta-D-Glucosamine → H+ + D-Glucosamine phosphate + dADP in the cytosol. dATP:D-glucosamine 6-phosphotransferase (EC 2.7.1.1, 2.7.1.2), encoded by KN046818_1_3863.
- ATP + FRUCTOSE → H+ + ADP + 6-O-phosphonato-beta-D-fructofuranose in the cytosol. ATP:D-fructose 6-phosphotransferase (EC 2.7.1.1, 2.7.1.2), encoded by KN046818_1_1051 or KN046818_1_3863.

Subsystem: trehalose degradation IV